One subsystem of AGORA2 Salmonella enterica subsp enterica serovar Anatum str 06 0532, a genome-scale metabolic model of Salmonella enterica subsp enterica serovar Anatum str 06 0532, version 2.01: 23 reactions and 25 genes.

- Maltose + maltotriose -> D-glucose + Maltotetraose in the cytosol. Amylomaltase (maltotriose) (EC 2.4.1.25), encoded by L089_RS0112080. MetaNetX MNXR94163.
- Water + alpha-Methyl-D-glucoside <-> D-glucose + methanol in the cytosol. beta-glucosidase (methyl-alpha-D-glucoside) (EC 3.2.1.21), encoded by WP_023243740.1 or WP_000871545.1 or L089_RS0110780. MetaNetX MNXR94312.
- Water + beta-Methylglucoside <-> D-glucose + methanol in the cytosol. beta-glucosidase (EC 3.2.1.21), encoded by WP_000871545.1 or L089_RS0110780 or WP_023243740.1. MetaNetX MNXR94313.
- 2 Sucrose <-> 1F-beta-D-Fructosylsucrose + D-glucose in the cytosol. Sucrose:sucrose 1F-beta-D-fructosyltransferase, encoded by L089_RS0118120 or WP_024155603.1.
- Maltose + Maltotetraose -> D-glucose + maltopentaose in the cytosol. Amylomaltase (maltotetraose) (EC 2.4.1.25), encoded by L089_RS0112080. MetaNetX MNXR94164.
- Maltose + maltopentaose -> D-glucose + Maltohexaose in the cytosol. Amylomaltase (maltopentaose) (EC 2.4.1.25), encoded by L089_RS0112080. MetaNetX MNXR94165.
- Maltose + Maltohexaose -> D-glucose + maltoheptaose in the cytosol. Amylomaltase (maltohexaose) (EC 2.4.1.25), encoded by L089_RS0112080. MetaNetX MNXR94166.
- maltoheptaose + hydrogenphosphate <-> D-Glucose 1-phosphate + Maltohexaose in the cytosol. Maltodextrin phosphorylase (maltoheptaose) (EC 2.4.1.1), encoded by WP_023243444.1 or L089_RS0112075. MetaNetX MNXR39736.
- 3-Phospho-D-glyceroyl phosphate + D-Glucose 1-phosphate <-> 3-Phospho-D-glycerate + Alpha-D-Glucose 1,6-bisphosphate in the cytosol. 3 phospho D glyceroyl phosphate alpha D glucose 1 phosphate 6 phosphotransferase, encoded by L089_RS0101780. MetaNetX MNXR33785.
- maltopentaose + hydrogenphosphate <-> D-Glucose 1-phosphate + Maltotetraose in the cytosol. Maltodextrin phosphorylase (maltopentaose) (EC 2.4.1.1), encoded by WP_023243444.1 or L089_RS0112075. MetaNetX MNXR83380.
- Maltohexaose + hydrogenphosphate <-> D-Glucose 1-phosphate + maltopentaose in the cytosol. Maltodextrin phosphorylase (maltohexaose) (EC 2.4.1.1), encoded by L089_RS0112075 or WP_023243444.1. MetaNetX MNXR39735.
- cellobiose + Water -> 2 D-glucose in the cytosol. 1,4-beta-D-Glucan glucohydrolase (EC 3.2.1.21), encoded by WP_000871545.1 or L089_RS0110780 or WP_023243740.1. MetaNetX MNXR6106.
- ATP + cellobiose -> 6-Phospho-beta-D-glucosyl-(1,4)-D-glucose + ADP + proton in the cytosol. beta-glucoside kinase, cellobiose kinase, encoded by WP_023244468.1 or L089_RS0118900. MetaNetX MNXR26477.
- ADP alpha-D-glucoside(2-) -> ADP + Glycogen + proton in the cytosol. glycogen synthase (ADPGlc) (EC 2.4.1.21), encoded by L089_RS0112005. MetaNetX MNXR80378.
- Glycogen + hydrogenphosphate -> D-Glucose 1-phosphate in the cytosol. glycogen phosphorylase, encoded by (WP_023243444.1 or L089_RS0112075) or (WP_000993424.1 or L089_RS0112010). MetaNetX MNXR93939.
- Water + Maltose -> 2 D-glucose in the cytosol. Alpha-Glucosidase (EC 3.2.1.20), encoded by WP_023243568.1 or L089_RS0113220. KEGG R00028; MetaNetX MNXR101350.
- Water + Maltose 6-phosphate -> D-Glucose 6-phosphate + D-glucose in the cytosol. maltose-6-phosphate hydrolase (EC 3.2.1.122), no gene assigned. MetaNetX MNXR93691.
- D-Glucose 6-phosphate + UDPglucose -> proton + alpha,alpha-Trehalose 6-phosphate + UDP in the cytosol. alpha,alpha-trehalose-phosphate synthase (UDP-forming) (EC 2.4.1.15), encoded by L089_RS0115615. MetaNetX MNXR69996.
- Water + alpha,alpha-Trehalose 6-phosphate -> D-Glucose 6-phosphate + D-glucose in the cytosol. trehalose-6-phosphate hydrolase (EC 3.2.1.93), encoded by L089_RS0105195. MetaNetX MNXR93690.
- Water + alpha,alpha-Trehalose 6-phosphate -> hydrogenphosphate + Trehalose in the cytosol. trehalose-phosphatase (EC 3.1.3.12), encoded by L089_RS0115610. MetaNetX MNXR5121.
- Water + Trehalose -> 2 D-glucose in the cytosol. Alpha, Alpha-Trehalase (EC 3.2.1.28), encoded by (WP_000934254.1 or L089_RS0116340) or L089_RS0111665. KEGG R06103; MetaNetX MNXR95163.
- Acetyl-CoA + Maltose <-> Acetyl-maltose + Coenzyme A in the cytosol. maltose O-acetyltransferase (EC 2.3.1.79), encoded by WP_023243161.1 or L089_RS0113575. MetaNetX MNXR3392.
- Water + UDPglucose -> D-Glucose 1-phosphate + 2 proton + UMP in the cytosol. UDPglucose Pyrophosphohydrolase (EC 3.6.1.45, 3.6.1.8, 3.6.1.9), encoded by L089_RS0113685. KEGG R00287; MetaNetX MNXR105070.

Subsystem: Starch and sucrose metabolism